One subsystem of AGORA2 Staphylococcus aureus subsp aureus IS 99, a genome-scale metabolic model of Staphylococcus aureus subsp aureus IS 99, version 2.01: 74 reactions and 31 genes.

1. CDP-glycerol polyglycerophosphate glycerophosphotransferase
   N-Acetyl-beta-D-mannosaminyl-1,4-N-acetyl-D- glucosaminyldiphosphoundecaprenol + 45 CDPglycerol <-> 45 CMP + 45 proton + Prenol-45n teichoic acid  (cytosol)
   Genes: IS99_RS13545 and unknown gene

2. D-alanine-polyphosphoribitol ligase
   45 D-alanine + 45 ATP + Prenol-45n teichoic acid -> 45 AMP + 45 Water + 45 Diphosphate + Prenol-45n teichoic acid-alanine substituted  (cytosol)
   Genes: IS99_RS14470 and IS99_RS14465 and IS99_RS14475 and IS99_RS14460

3. Teichoic acid D-alanine substituted export
   Peptidoglycan polymer (n-1 subunits) + Prenol-45n teichoic acid-alanine substituted <-> glycerol teichoic acid (n=45), linked, D-ala substituted + Undecaprenyl phosphate  (cytosol)
   Genes: (IS99_RS10900 or IS99_RS13555) and (IS99_RS10895 or IS99_RS13550)

4. UDP-N-acetylglucosamine:undecaprenylphosphate N-acetylglucosamine -1-phosphate transferase, EC 2.7.8.33
   UDP-N-acetyl-alpha-D-glucosamine(2-) + Undecaprenyl phosphate -> UMP + Undecaprenyl diphospho N-acetyl-glucosamine  (cytosol)
   Genes: IS99_RS15455

5. Minor teichoic acid synthesis (n=30)
   Water + 30 UDP-N-acetyl-D-galactosamine(2-) + 30 UDPglucose <-> minor teichoic acid (acetylgalactosamine glucose phosphate, n=30) + 30 UDP + 30 UMP  (cytosol)

6. teichuronic acid n=45 unlinked GalNAc-GlcA repeated
   45 UDP-N-acetyl-D-galactosamine(2-) + 45 UDP-D-glucuronate <-> 45 proton + teichuronic acid (GlcA + GalNac, 45 repeating unit) + 45 UDP + 45 UMP  (cytosol)
   Genes: IS99_RS07530 and unknown genes

7. phospho-N-acetylmuramoyl-pentapeptide-transferase (gamma-glutamate), EC 2.7.8.13
   UDP-N-acetylmuramoyl-L-alanyl-gamma-D-glutamyl-L-lysyl-D-alanyl-D-alanine + Undecaprenyl phosphate -> Undecaprenyl-diphospho-N-acetylmuramoyl-L-alanyl-gamma-D-glutamyl-L-lysyl-D-alanyl-D-alanine + UMP  (cytosol)
   Genes: IS99_RS18385

8. UDP-N-acetylglucosamine-N-acetylmuramyl-(pentapeptide)pyrophosphoryl-undecaprenol N-acetylglucosamine transferase, EC 2.4.1.227
   Undecaprenyl-diphospho-N-acetylmuramoyl-L-alanyl-gamma-D-glutamyl-L-lysyl-D-alanyl-D-alanine + UDP-N-acetyl-alpha-D-glucosamine(2-) -> proton + Undecaprenyl-diphospho-N-acetylmuramoyl-(N-acetylglucosamine)-L-alanyl-gamma-D-glutamyl-L-lysyl-D-alanyl-D-alanine + UDP  (cytosol)
   Genes: IS99_RS14915

9. glutamine synthetase (uaaGgla), EC 6.3.1.2
   ATP + Ammonium + Undecaprenyl-diphospho-N-acetylmuramoyl-(N-acetylglucosamine)-L-alanyl-gamma-D-glutamyl-L-lysyl-D-alanyl-D-alanine -> ADP + proton + hydrogenphosphate + Undecaprenyl-diphospho-N-acetylmuramoyl-(N-acetylglucosamine)-L-alanyl-D-isoglutaminyl-L-lysyl-D-alanyl-D-alanine  (cytosol)
   Genes: IS99_RS17730

10. phospho-N-acetylmuramoyl-pentapeptide-transferase (meso-2,6-diaminopimelate), EC 2.7.8.13
   Undecaprenyl phosphate + UDP-N-acetylmuramoyl-L-alanyl-D-glutamyl-meso-2,6-diaminopimeloyl-D-alanyl-D-alanine -> Undecaprenyl-diphospho-N-acetylmuramoyl-L-alanyl-D-glutamyl-meso-2,6-diaminopimeloyl-D-alanyl-D-alanine + UMP  (cytosol)
   Genes: IS99_RS18385

11. UDP-N-acetylglucosamine-N-acetylmuramyl-(pentapeptide)pyrophosphoryl-undecaprenol N-acetylglucosamine transferase, EC 2.4.1.227
   UDP-N-acetyl-alpha-D-glucosamine(2-) + Undecaprenyl-diphospho-N-acetylmuramoyl-L-alanyl-D-glutamyl-meso-2,6-diaminopimeloyl-D-alanyl-D-alanine -> proton + Undecaprenyl-diphospho-N-acetylmuramoyl-(N-acetylglucosamine)-L-ala-D-glu-meso-2,6-diaminopimeloyl-D-ala-D-ala + UDP  (cytosol)
   Genes: IS99_RS14915

12. glutamine synthetase (uaagmda), EC 6.3.1.2
   ATP + Ammonium + Undecaprenyl-diphospho-N-acetylmuramoyl-(N-acetylglucosamine)-L-ala-D-glu-meso-2,6-diaminopimeloyl-D-ala-D-ala -> ADP + proton + hydrogenphosphate + Undecaprenyl-diphospho-N-acetylmuramoyl-(N-acetylglucosamine)-L-alanyl-D-glutaminyl-meso-2,6-diaminopimeloyl-D-alanyl-D-alanine  (cytosol)
   Genes: IS99_RS17730

13. Peptidoglycan subunit synthesis
   Peptidoglycan polymer (n-1 subunits) + proton + Undecaprenyl-diphospho-N-acetylmuramoyl-(N-acetylglucosamine)-L-ala-D-glu-meso-2,6-diaminopimeloyl-D-ala-D-ala -> Peptidoglycan polymer (n subunits) + Carbon dioxide + Undecaprenyl diphosphate  (cytosol)
   Genes: IS99_RS09135 or IS99_RS17430

14. undecaprenyl-diphosphatase, EC 3.6.1.27
   Water + Undecaprenyl diphosphate -> proton + hydrogenphosphate + Undecaprenyl phosphate  (cytosol)
   Genes: IS99_RS15795

15. Teichoic acid glucose substituted export
   Peptidoglycan polymer (n-1 subunits) + Prenol-45n teichoic acid-glucose substituted <-> glycerol teichoic acid (n=45), linked, glucose substituted + Undecaprenyl phosphate  (cytosol)
   Genes: (IS99_RS10895 or IS99_RS13550) and (IS99_RS10900 or IS99_RS13555)

16. Teichoic acid unsubstituted export
   Peptidoglycan polymer (n-1 subunits) + Prenol-45n teichoic acid <-> glycerol teichoic acid (n=45), linked, unsubstituted + Undecaprenyl phosphate  (cytosol)
   Genes: (IS99_RS10900 or IS99_RS13555) and (IS99_RS13550 or IS99_RS10895)

17. Polyglycerol-phosphate alpha-glucosyltransferase
   Prenol-45n teichoic acid + 45 UDPglucose <-> 45 proton + Prenol-45n teichoic acid-glucose substituted + 45 UDP  (cytosol)
   Genes: IS99_RS17030 or IS99_RS19745 or IS99_RS17035

18. glucosamine-1-phosphate N-acetyltransferase, EC 2.3.1.157
   Acetyl-CoA + D-Glucosamine 1-phosphate -> N-Acetyl-D-glucosamine 1-phosphate + Coenzyme A + proton  (cytosol)
   Genes: 904780.3.1616_5_4.peg

19. glutamine synthetase (uaaAgld), EC 6.3.1.2
   ATP + Ammonium + Undecaprenyl-diphospho-N-acetylmuramoyl-(N-acetylglucosamine)-L-alanyl-D-glutamyl-L-lysyl-D-alanyl-D-alanine -> ADP + proton + hydrogenphosphate + Undecaprenyl-diphospho-N-acetylmuramoyl-(N-acetylglucosamine)-L-alanyl-D-glutaminyl-L-lysyl-D-alanyl-D-alanine  (cytosol)
   Genes: IS99_RS17730

20. Hexadecanoyl(palmitoyl)-glycerol-3-phosphate O-acyltransferase
   Glycerol 3-phosphate + fa6coa,Iso-C16:0 CoA Isohexadecanoyl-CoA <-> 1-hexadecanoyl-sn-glycerol 3-phosphate + Coenzyme A  (cytosol)
   Genes: IS99_RS14575 and IS99_RS18150

21. isoheptadecanoyl-UDP-glucosyltransferase (monoglucosyl)
   1,2-Diisoheptadecanoyl-sn-glycerol + UDPglucose <-> proton + Monoglucosyl-1,2 diisoheptadecanoylglycerol + UDP  (cytosol)
   Genes: IS99_RS16215

22. isoheptadecanoyl-UDP-glucosyltransferase (diglucosyl)
   Monoglucosyl-1,2 diisoheptadecanoylglycerol + UDPglucose <-> Diglucosyl-1,2 diisoheptadecanoylglycerol + proton + UDP  (cytosol)
   Genes: IS99_RS16215

23. isoheptadecanoyl-lipoteichoic acid synthesis (n=24), linked, unsubstituted, EC 2.7.8.12
   24 CDPglycerol + Diglucosyl-1,2 diisoheptadecanoylglycerol <-> 24 CMP + 24 proton + Isoheptadecanoyllipoteichoic acid (n=24), linked, unsubstituted  (cytosol)

24. Isoheptadecanoyl-lipoteichoic acid synthesis n=24 linked glucose substituted
   Isoheptadecanoyllipoteichoic acid (n=24), linked, unsubstituted + 24 UDPglucose <-> 24 proton + Isoheptadecanoyllipoteichoic acid (n=24), linked, glucose substituted + 24 UDP  (cytosol)
   Genes: IS99_RS19745 or IS99_RS17035 or IS99_RS17030

25. Isoheptadecanoyl-lipoteichoic acid synthesis n=24 unlinked D-alanine substituted
   24 D-alanine + 24 ATP + Isoheptadecanoyllipoteichoic acid (n=24), linked, unsubstituted -> 24 AMP + 24 Water + Isoheptadecanoyllipoteichoic acid (n=24), linked, D-alanine substituted + 24 Diphosphate  (cytosol)
   Genes: IS99_RS14460

26. isoheptadecanoyl-lipoteichoic acid synthesis (n=24), linked, N-acetylglucosamine substituted, EC 2.7.8.-
   Isoheptadecanoyllipoteichoic acid (n=24), linked, unsubstituted + 24 UDP-N-acetyl-alpha-D-glucosamine(2-) <-> 24 proton + Isoheptadecanoyllipoteichoic acid (n=24), linked, N-acetyl-D-glucosamine + 24 UDP  (cytosol)
   Genes: IS99_RS15455

27. isopentadecanoyl-UDP-glucosyltransferase (monoglucosyl)
   1,2-Diisopentadecanoyl-sn-glycerol + UDPglucose <-> proton + Monoglucosyl-1,2 diisopentadecanoylglycerol + UDP  (cytosol)
   Genes: IS99_RS16215

28. isopentadecanoyl-UDP-glucosyltransferase (diglucosyl)
   Monoglucosyl-1,2 diisopentadecanoylglycerol + UDPglucose <-> Diglucosyl-1,2 diisopentadecanoylglycerol + proton + UDP  (cytosol)
   Genes: IS99_RS16215

29. isotetradecanoyl-UDP-glucosyltransferase (monoglucosyl)
   1,2-Diisotetradecanoyl-sn-glycerol + UDPglucose <-> proton + Monoglucosyl-1,2 diisotetradecanoylglycerol + UDP  (cytosol)
   Genes: IS99_RS16215

30. isotetradecanoyl-UDP-glucosyltransferase (diglucosyl)
   Monoglucosyl-1,2 diisotetradecanoylglycerol + UDPglucose <-> Diglucosyl-1,2 diisotetradecanoylglycerol + proton + UDP  (cytosol)
   Genes: IS99_RS16215

31. isohexadecanoyl-UDP-glucosyltransferase (monoglucosyl)
   1,2-Diisohexadecanoyl-sn-glycerol + UDPglucose <-> proton + Monoglucosyl-1,2 diisohexadecanoylglycerol + UDP  (cytosol)
   Genes: IS99_RS16215

32. isohexadecanoyl-UDP-glucosyltransferase (diglucosyl)
   Monoglucosyl-1,2 diisohexadecanoylglycerol + UDPglucose <-> Diglucosyl-1,2 diisohexadecanoylglycerol + proton + UDP  (cytosol)
   Genes: IS99_RS16215

33. Myristoyl-UDP-glucosyltransferase monoglucosyl
   1,2-Diacyl-sn-glycerol (ditetradecanoyl, n-C14:0) + UDPglucose <-> proton + Monoglucosyl-1,2 dimyristoylglycerol + UDP  (cytosol)
   Genes: IS99_RS16215

34. Myristoyl-UDP-glucosyltransferase diglucosyl
   Monoglucosyl-1,2 dimyristoylglycerol + UDPglucose <-> Diglucosyl-1,2 dimyristoylglycerol + proton + UDP  (cytosol)
   Genes: IS99_RS16215

35. phosphoglucosamine mutase, EC 5.4.2.10
   D-Glucosamine 1-phosphate <-> D-Glucosamine 6-phosphate  (cytosol)
   Genes: 904780.3.293_3.peg or 904780.3.74_3.peg

36. Palmitoyl-UDP-glucosyltransferase monoglucosyl
   1,2-Diacyl-sn-glycerol (dihexadecanoyl, n-C16:0) + UDPglucose <-> proton + Monoglucosyl-1,2 dipalmitoylglycerol + UDP  (cytosol)
   Genes: IS99_RS16215

37. Palmitoyl-UDP-glucosyltransferase diglucosyl
   Monoglucosyl-1,2 dipalmitoylglycerol + UDPglucose <-> Diglucosyl-1,2 dipalmitoylglycerol + proton + UDP  (cytosol)
   Genes: IS99_RS16215

38. Stearoyl-glycerol-3-phosphate O-acyltransferase
   Glycerol 3-phosphate + Stearoyl-CoA (n-C18:0CoA) -> 1-octadecanoyl-sn-glycerol 3-phosphate + Coenzyme A  (cytosol)
   Genes: IS99_RS18150 and IS99_RS14575

39. Stearoyl-UDP-glucosyltransferase monoglucosyl
   1,2-Diacyl-sn-glycerol (dioctadecanoyl, n-C18:0) + UDPglucose -> proton + Monoglucosyl-1,2 distearoylglycerol + UDP  (cytosol)
   Genes: IS99_RS16215

40. Stearoyl-UDP-glucosyltransferase diglucosyl
   Monoglucosyl-1,2 distearoylglycerol + UDPglucose -> Diglucosyl-1,2 distearoylglycerol + proton + UDP  (cytosol)
   Genes: IS99_RS16215

41. stearoyl-lipoteichoic acid synthesis (n=24), linked, unsubstituted, EC 2.7.8.12
   24 CDPglycerol + Diglucosyl-1,2 distearoylglycerol <-> 24 CMP + 24 proton + Stearoyllipoteichoic acid (n=24), linked, unsubstituted  (cytosol)

42. Stearoyl-lipoteichoic acsd synthesis n=24 linked glucose substituted
   Stearoyllipoteichoic acid (n=24), linked, unsubstituted + 24 UDPglucose <-> 24 proton + Stearoyllipoteichoic acid (n=24), linked, glucose substituted + 24 UDP  (cytosol)
   Genes: IS99_RS19745 or IS99_RS17035 or IS99_RS17030

43. Stearoyl-lipoteichoic acid synthesis n=24 unlinked D-alanine substituted
   24 D-alanine + 24 ATP + Stearoyllipoteichoic acid (n=24), linked, unsubstituted -> 24 AMP + 24 Water + 24 Diphosphate + Stearoyllipoteichoic acid (n=24), linked, D-alanine substituted  (cytosol)
   Genes: IS99_RS14460

44. stearoyl-lipoteichoic acid synthesis (n=24), linked, N-acetylglucosamine substituted, EC 2.7.8.-
   Stearoyllipoteichoic acid (n=24), linked, unsubstituted + 24 UDP-N-acetyl-alpha-D-glucosamine(2-) <-> 24 proton + Stearoyllipoteichoic acid (n=24), linked, N-acetyl-D-glucosamine + 24 UDP  (cytosol)
   Genes: IS99_RS15455

45. Tetradecanoyl-CoA(myristoyl)-glycerol-3-phosphate O-acyltransferase
   Glycerol 3-phosphate + Tetradecanoyl-CoA (n-C14:0CoA) <-> 1-tetradecanoyl-sn-glycerol 3-phosphate + Coenzyme A  (cytosol)
   Genes: IS99_RS14575 and IS99_RS18150

46. anteisoheptadecanoyl-lipoteichoic acid synthesis (n=24), linked, unsubstituted, EC 2.7.8.12
   24 CDPglycerol + Diglucosyl-1,2 dianteisoheptadecanoylglycerol <-> Anteisoheptadecanoyllipoteichoic acid (n=24), linked, unsubstituted + 24 CMP + 24 proton  (cytosol)

47. Anteisoheptadecanoyl-lipoteichoic acid synthesis n=24 linked glucose substituted
   Anteisoheptadecanoyllipoteichoic acid (n=24), linked, unsubstituted + 24 UDPglucose <-> Anteisoheptadecanoyllipoteichoic acid (n=24), linked, glucose substituted + 24 proton + 24 UDP  (cytosol)
   Genes: IS99_RS17030 or IS99_RS19745 or IS99_RS17035

48. Anteisoheptadecanoyl-lipoteichoic acid synthesis n=24 unlinked D-alanine substituted
   Anteisoheptadecanoyllipoteichoic acid (n=24), linked, unsubstituted + 24 D-alanine + 24 ATP -> Anteisoheptadecanoyllipoteichoic acid (n=24), linked, D-alanine substituted + 24 AMP + 24 Water + 24 Diphosphate  (cytosol)
   Genes: IS99_RS14460

49. anteisoheptadecanoyl-lipoteichoic acid synthesis (n=24), linked, N-acetylglucosamine substituted, EC 2.7.8.-
   Anteisoheptadecanoyllipoteichoic acid (n=24), linked, unsubstituted + 24 UDP-N-acetyl-alpha-D-glucosamine(2-) <-> Anteisoheptadecanoyllipoteichoic acid (n=24), linked, N-acetyl-D-glucosamine + 24 proton + 24 UDP  (cytosol)
   Genes: IS99_RS15455

50. Myristoyl-lipoteichoic acid synthesis n=24 linked glucose substituted
   Myristoyllipoteichoic acid (n=24), linked, unsubstituted + 24 UDPglucose <-> 24 proton + Myristoyllipoteichoic acid (n=24), linked, glucose substituted + 24 UDP  (cytosol)
   Genes: IS99_RS17035 or IS99_RS19745 or IS99_RS17030

51. Palmitoyl-lipoteichoic acid synthesis n=24 linked glucose substituted
   Palmitoyllipoteichoic acid (n=24), linked, unsubstituted + 24 UDPglucose <-> 24 proton + Palmitoyllipoteichoic acid (n=24), linked, glucose substituted + 24 UDP  (cytosol)
   Genes: IS99_RS17035 or IS99_RS19745 or IS99_RS17030

52. Anteisopentadecanoyl-lipoteichoic acid synthesis n=24 linked glucose substituted
   Anteisopentadecanoyllipoteichoic acid (n=24), linked, unsubstituted + 24 UDPglucose <-> Anteisopentadecanoyllipoteichoic acid (n=24), linked, glucose substituted + 24 proton + 24 UDP  (cytosol)
   Genes: IS99_RS19745 or IS99_RS17035 or IS99_RS17030

53. Isotetradecanoyl-lipoteichoic acid synthesis n=24 linked glucose substituted
   Isotetradecanoyllipoteichoic acid (n=24), linked, unsubstituted + 24 UDPglucose <-> 24 proton + Isotetradecanoyllipoteichoic acid (n=24), linked, glucose substituted + 24 UDP  (cytosol)
   Genes: IS99_RS17030 or IS99_RS17035 or IS99_RS19745

54. Isopentadecanoyl-lipoteichoic acid synthesis n=24 linked glucose substituted
   Isopentadecanoyllipoteichoic acid (n=24), linked, unsubstituted + 24 UDPglucose <-> 24 proton + Isopentadecanoyllipoteichoic acid (n=24), linked, glucose substituted + 24 UDP  (cytosol)
   Genes: IS99_RS17030 or IS99_RS19745 or IS99_RS17035

55. Isohexadecanoyl-lipoteichoic acid synthesis n=24 linked glucose substituted
   Isohexadecanoyllipoteichoic acid (n=24), linked, unsubstituted + 24 UDPglucose <-> 24 proton + Isohexadecanoyllipoteichoic acid (n=24), linked, glucose substituted + 24 UDP  (cytosol)
   Genes: IS99_RS19745 or IS99_RS17035 or IS99_RS17030

56. Myristoyl-lipoteichoic acid synthesis n=24 unlinked D-alanine substituted
   24 D-alanine + 24 ATP + Myristoyllipoteichoic acid (n=24), linked, unsubstituted -> 24 AMP + 24 Water + Myristoyllipoteichoic acid (n=24), linked, D-alanine substituted + 24 Diphosphate  (cytosol)
   Genes: IS99_RS14460

57. Palmitoyl-lipoteichoic acid synthesis n=24 unlinked D-alanine substituted
   24 D-alanine + 24 ATP + Palmitoyllipoteichoic acid (n=24), linked, unsubstituted -> 24 AMP + 24 Water + Palmitoyllipoteichoic acid (n=24), linked, D-alanine substituted + 24 Diphosphate  (cytosol)
   Genes: IS99_RS14460

58. Anteisopentadecanoyl-lipoteichoic acid synthesis n=24 unlinked D-alanine substituted
   Anteisopentadecanoyllipoteichoic acid (n=24), linked, unsubstituted + 24 D-alanine + 24 ATP -> Anteisopentadecanoyllipoteichoic acid (n=24), linked, D-alanine substituted + 24 AMP + 24 Water + 24 Diphosphate  (cytosol)
   Genes: IS99_RS14460

59. Isotetradecanoyl-lipoteichoic acid synthesis n=24 unlinked D-alanine substituted
   24 D-alanine + 24 ATP + Isotetradecanoyllipoteichoic acid (n=24), linked, unsubstituted -> 24 AMP + 24 Water + Isotetradecanoyllipoteichoic acid (n=24), linked, D-alanine substituted + 24 Diphosphate  (cytosol)
   Genes: IS99_RS14460

60. Isopentadecanoyl-lipoteichoic acid synthesis n=24 unlinked D-alanine substituted
   24 D-alanine + 24 ATP + Isopentadecanoyllipoteichoic acid (n=24), linked, unsubstituted -> 24 AMP + 24 Water + Isopentadecanoyllipoteichoic acid (n=24), linked, D-alanine substituted + 24 Diphosphate  (cytosol)
   Genes: IS99_RS14460

61. Isohexadecanoyl-lipoteichoic acid synthesis n=24 unlinked D-alanine substituted
   24 D-alanine + 24 ATP + Isohexadecanoyllipoteichoic acid (n=24), linked, unsubstituted -> 24 AMP + 24 Water + Isohexadecanoyllipoteichoic acid (n=24), linked, D-alanine substituted + 24 Diphosphate  (cytosol)
   Genes: IS99_RS14460

62. myristoyl-lipoteichoic acid synthesis (n=24), linked, N-acetylglucosamine substituted, EC 2.7.8.-
   Myristoyllipoteichoic acid (n=24), linked, unsubstituted + 24 UDP-N-acetyl-alpha-D-glucosamine(2-) <-> 24 proton + Myristoyllipoteichoic acid (n=24), linked, N-acetyl-D-glucosamine + 24 UDP  (cytosol)
   Genes: IS99_RS15455

63. palmitoyl-lipoteichoic acid synthesis (n=24), linked, N-acetylglucosamine substituted, EC 2.7.8.-
   Palmitoyllipoteichoic acid (n=24), linked, unsubstituted + 24 UDP-N-acetyl-alpha-D-glucosamine(2-) <-> 24 proton + Palmitoyllipoteichoic acid (n=24), linked, N-acetyl-D-glucosamine + 24 UDP  (cytosol)
   Genes: IS99_RS15455

64. anteisopentadecanoyl-lipoteichoic acid synthesis (n=24), linked, N-acetylglucosamine substituted, EC 2.7.8.-
   Anteisopentadecanoyllipoteichoic acid (n=24), linked, unsubstituted + 24 UDP-N-acetyl-alpha-D-glucosamine(2-) <-> Anteisopentadecanoyllipoteichoic acid (n=24), linked, N-acetyl-D-glucosamine + 24 proton + 24 UDP  (cytosol)
   Genes: IS99_RS15455

65. isotetradecanoyl-lipoteichoic acid synthesis (n=24), linked, N-acetylglucosamine substituted, EC 2.7.8.-
   Isotetradecanoyllipoteichoic acid (n=24), linked, unsubstituted + 24 UDP-N-acetyl-alpha-D-glucosamine(2-) <-> 24 proton + Isotetradecanoyllipoteichoic acid (n=24), linked, N-acetyl-D-glucosamine + 24 UDP  (cytosol)
   Genes: IS99_RS15455

66. isopentadecanoyl-lipoteichoic acid synthesis (n=24), linked, N-acetylglucosamine substituted, EC 2.7.8.-
   Isopentadecanoyllipoteichoic acid (n=24), linked, unsubstituted + 24 UDP-N-acetyl-alpha-D-glucosamine(2-) <-> 24 proton + Isopentadecanoyllipoteichoic acid (n=24), linked, N-acetyl-D-glucosamine + 24 UDP  (cytosol)
   Genes: IS99_RS15455

67. isohexadecanoyl-lipoteichoic acid synthesis (n=24), linked, N-acetylglucosamine substituted, EC 2.7.8.-
   Isohexadecanoyllipoteichoic acid (n=24), linked, unsubstituted + 24 UDP-N-acetyl-alpha-D-glucosamine(2-) <-> 24 proton + Isohexadecanoyllipoteichoic acid (n=24), linked, N-acetyl-D-glucosamine + 24 UDP  (cytosol)
   Genes: IS99_RS15455

68. UDP-N-acetylenolpyruvoylglucosamine reductase, EC 1.1.1.158
   proton + Nicotinamide adenine dinucleotide phosphate - reduced + UDP-N-acetyl-3-O-(1-carboxyvinyl)-D-glucosamine -> Nicotinamide adenine dinucleotide phosphate + UDP-N-acetylmuramate  (cytosol)
   Genes: IS99_RS15500

69. UDP-N-acetylmuramoyl-L-alanine synthetase, EC 6.3.2.8
   L-alanine + ATP + UDP-N-acetylmuramate -> ADP + proton + hydrogenphosphate + UDP-N-acetylmuramoyl-L-alanine  (cytosol)
   Genes: IS99_RS07735

70. UDP-N-acetylmuramoyl-L-alanyl-D-glutamate synthetase, EC 6.3.2.9
   ATP + D-Glutamate + UDP-N-acetylmuramoyl-L-alanine -> ADP + proton + hydrogenphosphate + UDP-N-acetylmuramoyl-L-alanyl-D-glutamate  (cytosol)
   Genes: IS99_RS18380

71. UDP-N-acetylmuramoyl-L-alanyl-D-glutamyl-meso-2,6-diaminopimelate synthetase, EC 6.3.2.13
   meso-2,6-Diaminoheptanedioate + ATP + UDP-N-acetylmuramoyl-L-alanyl-D-glutamate -> ADP + proton + hydrogenphosphate + UDP-N-acetylmuramoyl-L-alanyl-D-gamma-glutamyl-meso-2,6-diaminopimelate  (cytosol)

72. UDP-N-acetylmuramoyl-L-alanyl-D-glutamyl-meso-2,6-diaminopimeloyl-D-alanyl-D-alanine synthetase, EC 6.3.2.15
   D-Alanyl-D-alanine + ATP + UDP-N-acetylmuramoyl-L-alanyl-D-gamma-glutamyl-meso-2,6-diaminopimelate -> ADP + proton + hydrogenphosphate + UDP-N-acetylmuramoyl-L-alanyl-D-glutamyl-meso-2,6-diaminopimeloyl-D-alanyl-D-alanine  (cytosol)

73. Undecaprenyl diphosphate synthase, EC 2.5.1.31
   Farnesyl diphosphate + 8 Isopentenyl diphosphate -> 8 Diphosphate + Undecaprenyl diphosphate  (cytosol)

74. URFGTT, EC 2.1.1.-
   2-Octaprenyl-6-methoxy-1,4-benzoquinone + S-Adenosyl-L-methionine -> 2-Octaprenyl-3-methyl-6-methoxy-1,4-benzoquinone + S-Adenosyl-L-homocysteine + proton  (cytosol)
   Genes: 904780.3.515_13.peg or 904780.3.975_13.peg

Genes: IS99_RS15455, IS99_RS14470, IS99_RS14465, IS99_RS14475, IS99_RS14460, IS99_RS13545, 904780.3.1616_5_4.peg, IS99_RS17730, IS99_RS14575, IS99_RS18150, IS99_RS16215, IS99_RS18385, IS99_RS09135, IS99_RS17430, 904780.3.293_3.peg, 904780.3.74_3.peg, IS99_RS17030, IS99_RS19745, IS99_RS17035, IS99_RS10900, IS99_RS13555, IS99_RS10895, IS99_RS13550, IS99_RS07530, IS99_RS14915, IS99_RS18380, IS99_RS07735, IS99_RS15500, IS99_RS15795, 904780.3.515_13.peg, 904780.3.975_13.peg

Subsystem: Cell wall biosynthesis